L-cysteine biosynthesis VII (from S-sulfo-L-cysteine) in an organism or community that the file does not name
Subsystem of TRUNC_100 (petemeng/metagenomics-best-practices), a genome-scale metabolic model of an organism or community that the file does not name. It holds 5 reactions and 3 genes.

1. acetyl-CoA:L-serine O-acetyltransferase (rxn00423_c0), EC 2.3.1.30
   Acetyl-CoA + L-Serine => CoA + O-Acetyl-L-serine  (cytosol)
   Genes: TRUNC_100__k141_12914_19 or TRUNC_100__k141_21507_135

2. O3-Acetyl-L-serine acetate-lyase (adding hydrogen sulfide) (rxn02246_c0), EC 2.5.1.47
   O-Acetyl-L-serine + H2S2O3 <=> H+ + Acetate + S-sulfocysteine  (cytosol)
   Genes: TRUNC_100__k141_50134_80

3. Glutathione:protein-disulfide oxidoreductase (rxn06256_c0), EC 1.8.4.2
   2 GSH + Insulin <=> Oxidized glutathione + Insulin dithiol  (cytosol)

4. Glutathione:protein-disulfide oxidoreductase (rxn06527_c0), EC 1.8.4.2
   Oxidized glutathione + Protein dithiol <=> 2 GSH + Protein disulfide  (cytosol)

5. glutaredoxin reductase (rxn08670_c0), EC 1.8.4.2
   2 GSH + glutaredoxin (oxidized) <=> Oxidized glutathione + glutaredoxin (reduced)  (cytosol)

Genes: TRUNC_100__k141_12914_19, TRUNC_100__k141_21507_135, TRUNC_100__k141_50134_80